A KEGG organism pathway
Organism: Nocardioides panacisoli (Prokaryotes > Bacteria > Actinomycetota > Nocardioides) (part 2 of 2)
Genes are placed on KEGG's reference pathway by orthology. The organism may not use every step.

[Reaction sequence 14 (genes listed for only part of it)]
4) (1R,6R)-6-Hydroxy-2-succinylcyclohexa-2,4-diene-1-carboxylate => 2-Succinylbenzoate. 2-Succinylbenzoate + H2O <=> (1R,6R)-6-Hydroxy-2-succinylcyclohexa-2,4-diene-1-carboxylate (R04031, EC 4.2.1.113). Catalysed by o-succinylbenzoate synthase: KUV85_15905.
5) 2-Succinylbenzoate => 2-Succinylbenzoyl-CoA. ATP + 2-Succinylbenzoate + CoA <=> AMP + Diphosphate + 2-Succinylbenzoyl-CoA (R04030, EC 6.2.1.26). Catalysed by o-succinylbenzoate---CoA ligase: KUV85_15900.
6) 2-Succinylbenzoyl-CoA => 1,4-Dihydroxy-2-naphthoyl-CoA. 2-Succinylbenzoyl-CoA <=> 1,4-Dihydroxy-2-naphthoyl-CoA + H2O (R07263, EC 4.1.3.36). Catalysed by naphthoate synthase: KUV85_11930.
7) 1,4-Dihydroxy-2-naphthoyl-CoA => 1,4-Dihydroxy-2-naphthoate. Reaction R07262. No gene is listed for this step.
8) 1,4-Dihydroxy-2-naphthoate + all-trans-Polyprenyl diphosphate => Demethylmenaquinol. all-trans-Polyprenyl diphosphate + 1,4-Dihydroxy-2-naphthoate <=> Demethylmenaquinol + Diphosphate + CO2 (R10757, EC 2.5.1.74). Catalysed by 1,4-dihydroxy-2-naphthoate polyprenyltransferase: KUV85_15890.
9) Demethylmenaquinol => Menaquinol. Demethylmenaquinol + S-Adenosyl-L-methionine <=> Menaquinol + S-Adenosyl-L-homocysteine (R09736, EC 2.1.1.163). Catalysed by demethylmenaquinone methyltransferase / 2-methoxy-6-polyprenyl-1,4-benzoquinol methylase: KUV85_15945.

[Reaction sequence 15 (genes listed for only part of it)]
1) GTP => 2,5-Diamino-6-(5-phospho-D-ribosylamino)pyrimidin-4(3H)-one. GTP + 4 H2O <=> Formate + 2,5-Diamino-6-(5-phospho-D-ribosylamino)pyrimidin-4(3H)-one + 2 Orthophosphate (R00425, EC 3.5.4.25). Catalysed by 3,4-dihydroxy 2-butanone 4-phosphate synthase / GTP cyclohydrolase II: KUV85_05695.
2) 2,5-Diamino-6-(5-phospho-D-ribosylamino)pyrimidin-4(3H)-one => 5-Amino-6-(5'-phosphoribosylamino)uracil. 2,5-Diamino-6-(5-phospho-D-ribosylamino)pyrimidin-4(3H)-one + H2O <=> 5-Amino-6-(5'-phosphoribosylamino)uracil + Ammonia (R03459, EC 3.5.4.26). Catalysed by diaminohydroxyphosphoribosylaminopyrimidine deaminase / 5-amino-6-(5-phosphoribosylamino)uracil reductase: ribD (KUV85_05705).
3) 5-Amino-6-(5'-phosphoribosylamino)uracil => 5-Amino-6-(5'-phospho-D-ribitylamino)uracil. 5-Amino-6-(5'-phospho-D-ribitylamino)uracil + NADP+ <=> 5-Amino-6-(5'-phosphoribosylamino)uracil + NADPH + H+ (R03458, EC 1.1.1.193). Catalysed by diaminohydroxyphosphoribosylaminopyrimidine deaminase / 5-amino-6-(5-phosphoribosylamino)uracil reductase: ribD.
4) 5-Amino-6-(5'-phospho-D-ribitylamino)uracil => 5-Amino-6-(1-D-ribitylamino)uracil. Reaction R07280. No gene is listed for this step.
5) New starting compound: D-Ribulose 5-phosphate => L-3,4-Dihydroxybutan-2-one 4-phosphate. D-Ribulose 5-phosphate <=> L-3,4-Dihydroxybutan-2-one 4-phosphate + Formate (R07281, EC 4.1.99.12). Catalysed by 3,4-dihydroxy 2-butanone 4-phosphate synthase / GTP cyclohydrolase II: KUV85_05695.
6) 5-Amino-6-(1-D-ribitylamino)uracil + L-3,4-Dihydroxybutan-2-one 4-phosphate => 6,7-Dimethyl-8-(D-ribityl)lumazine. 5-Amino-6-(1-D-ribitylamino)uracil + L-3,4-Dihydroxybutan-2-one 4-phosphate <=> 6,7-Dimethyl-8-(D-ribityl)lumazine + 2 H2O + Orthophosphate (R04457, EC 2.5.1.78). Catalysed by 6,7-dimethyl-8-ribityllumazine synthase: ribH (KUV85_05690).
7) 6,7-Dimethyl-8-(D-ribityl)lumazine => Riboflavin. 2 6,7-Dimethyl-8-(D-ribityl)lumazine <=> Riboflavin + 5-Amino-6-(1-D-ribitylamino)uracil (R00066, EC 2.5.1.9). Catalysed by riboflavin synthase: KUV85_05700.
8) Riboflavin => FMN. Reaction R00549. No gene is listed for this step.
9) FMN => FAD. Reaction R00161. No gene is listed for this step.

[Reaction sequence 16]
1) L-Glutamine => Carbamoyl phosphate. 2 ATP + L-Glutamine + HCO3- + H2O <=> 2 ADP + Orthophosphate + L-Glutamate + Carbamoyl phosphate (R00575, EC 6.3.5.5). Catalysed by carbamoyl-phosphate synthase large subunit: carB (KUV85_05790); carbamoyl-phosphate synthase small subunit: carA (KUV85_05795).
2) Carbamoyl phosphate => N-Carbamoyl-L-aspartate. Carbamoyl phosphate + L-Aspartate <=> Orthophosphate + N-Carbamoyl-L-aspartate (R01397, EC 2.1.3.2). Catalysed by aspartate carbamoyltransferase catalytic subunit: KUV85_05805.
3) N-Carbamoyl-L-aspartate => (S)-Dihydroorotate. (S)-Dihydroorotate + H2O <=> N-Carbamoyl-L-aspartate (R01993, EC 3.5.2.3). Catalysed by dihydroorotase: KUV85_05800.
4) (S)-Dihydroorotate => Orotate. (S)-Dihydroorotate + Quinone <=> Orotate + Hydroquinone (R01868, EC 1.3.5.2). Catalysed by dihydroorotate dehydrogenase: KUV85_05785.
5) Orotate + 5-Phospho-alpha-D-ribose 1-diphosphate => Orotidine 5'-phosphate. Orotidine 5'-phosphate + Diphosphate <=> Orotate + 5-Phospho-alpha-D-ribose 1-diphosphate (R01870, EC 2.4.2.10). Catalysed by orotate phosphoribosyltransferase: pyrE (KUV85_11225).
6) Orotidine 5'-phosphate => UMP. Orotidine 5'-phosphate <=> UMP + CO2 (R00965, EC 4.1.1.23). Catalysed by orotidine-5'-phosphate decarboxylase: pyrF (KUV85_05780).

[Reaction sequence 17 (genes listed for only part of it)]
1) Sulfur-carrier protein => Adenylyl-[sulfur-carrier protein]. Reaction R07459. No gene is listed for this step.
2) Adenylyl-[sulfur-carrier protein] => Thiocarboxy-[sulfur-carrier protein]. Reaction R07461. No gene is listed for this step.
3) New starting compound: Glycine => Iminoglycine. Glycine + Oxygen <=> Iminoglycine + Hydrogen peroxide (R07463, EC 1.4.3.19). Catalysed by glycine oxidase: KUV85_09840.
4) 1-Deoxy-D-xylulose 5-phosphate + Iminoglycine + Thiocarboxy-[sulfur-carrier protein] => 2-[(2R,5Z)-2-Carboxy-4-methylthiazol-5(2H)-ylidene]ethyl phosphate. 1-Deoxy-D-xylulose 5-phosphate + Iminoglycine + Thiocarboxy-[sulfur-carrier protein] <=> 2-[(2R,5Z)-2-Carboxy-4-methylthiazol-5(2H)-ylidene]ethyl phosphate + Sulfur-carrier protein + 2 H2O (R10247, EC 2.8.1.10). Catalysed by thiazole synthase: KUV85_09830.
5) 2-[(2R,5Z)-2-Carboxy-4-methylthiazol-5(2H)-ylidene]ethyl phosphate => 2-(2-Carboxy-4-methylthiazol-5-yl)ethyl phosphate. Reaction R09977. No gene is listed for this step.
6) New starting compound: Aminoimidazole ribotide => 4-Amino-2-methyl-5-(phosphooxymethyl)pyrimidine. Aminoimidazole ribotide + S-Adenosyl-L-methionine <=> 4-Amino-2-methyl-5-(phosphooxymethyl)pyrimidine + 5'-Deoxyadenosine + L-Methionine + Formate + CO (R03472, EC 4.1.99.17). Catalysed by phosphomethylpyrimidine synthase: thiC (KUV85_09815).
7) 4-Amino-2-methyl-5-(phosphooxymethyl)pyrimidine => 4-Amino-5-hydroxymethyl-2-methylpyrimidine diphosphate. ATP + 4-Amino-2-methyl-5-(phosphooxymethyl)pyrimidine <=> ADP + 4-Amino-5-hydroxymethyl-2-methylpyrimidine diphosphate (R04509, EC 2.7.4.7). Catalysed by hydroxymethylpyrimidine/phosphomethylpyrimidine kinase: KUV85_09820.
8) 4-Amino-5-hydroxymethyl-2-methylpyrimidine diphosphate + 2-(2-Carboxy-4-methylthiazol-5-yl)ethyl phosphate => Thiamin monophosphate. 4-Amino-5-hydroxymethyl-2-methylpyrimidine diphosphate + 2-(2-Carboxy-4-methylthiazol-5-yl)ethyl phosphate <=> Thiamin monophosphate + Diphosphate + CO2 (R10712, EC 2.5.1.3). Catalysed by thiamine-phosphate pyrophosphorylase: KUV85_09825, KUV85_09845.
9) Thiamin monophosphate => Thiamin diphosphate. ATP + Thiamin monophosphate <=> ADP + Thiamin diphosphate (R00617, EC 2.7.4.16). Catalysed by thiamine-monophosphate kinase: KUV85_02420.

[Reaction sequence 18 (genes listed for only part of it)]
1) L-Valine <=> 3-Methyl-2-oxobutanoic acid. L-Valine + 2-Oxoglutarate <=> 3-Methyl-2-oxobutanoic acid + L-Glutamate (R01214, EC 2.6.1.42). Catalysed by branched-chain amino acid aminotransferase: KUV85_02075, KUV85_06045.
2) 3-Methyl-2-oxobutanoic acid => 2-Dehydropantoate. 5,10-Methylenetetrahydrofolate + 3-Methyl-2-oxobutanoic acid + H2O <=> Tetrahydrofolate + 2-Dehydropantoate (R01226, EC 2.1.2.11). Catalysed by 3-methyl-2-oxobutanoate hydroxymethyltransferase: panB (KUV85_06675).
3) 2-Dehydropantoate => (R)-Pantoate. Reaction R02472. No gene is listed for this step.
4) New starting compound: L-Aspartate => beta-Alanine. L-Aspartate <=> beta-Alanine + CO2 (R00489, EC 4.1.1.11). Catalysed by aspartate 1-decarboxylase: KUV85_15650.
5) (R)-Pantoate + beta-Alanine => Pantothenate. ATP + (R)-Pantoate + beta-Alanine <=> AMP + Diphosphate + Pantothenate (R02473, EC 6.3.2.1). Catalysed by pantoate--beta-alanine ligase: panC (KUV85_15645).

[Reaction sequence 19 (genes listed for only part of it)]
1) GTP => (8S)-3',8-Cyclo-7,8-dihydroguanosine 5'-triphosphate. GTP + S-Adenosyl-L-methionine + Reduced acceptor <=> (8S)-3',8-Cyclo-7,8-dihydroguanosine 5'-triphosphate + 5'-Deoxyadenosine + L-Methionine + Acceptor (R09394, EC 4.1.99.22). Catalysed by GTP 3',8-cyclase: moaA (KUV85_04760).
2) (8S)-3',8-Cyclo-7,8-dihydroguanosine 5'-triphosphate => Precursor Z. (8S)-3',8-Cyclo-7,8-dihydroguanosine 5'-triphosphate + H2O <=> Precursor Z + Diphosphate (R11372, EC 4.6.1.17). Catalysed by cyclic pyranopterin monophosphate synthase: moaC (KUV85_10755).
3) Precursor Z => Molybdopterin. Precursor Z + 2 Thiocarboxy-[sulfur-carrier protein] <=> Molybdopterin + 2 Sulfur-carrier protein (R09395, EC 2.8.1.12). Catalysed by molybdopterin synthase catalytic subunit: KUV85_08570.
4) Molybdopterin => Adenylated molybdopterin. Reaction R09726. No gene is listed for this step.
5) Adenylated molybdopterin => Molybdoenzyme molybdenum cofactor. Adenylated molybdopterin + Molybdate <=> Molybdoenzyme molybdenum cofactor + AMP + H2O (R09735, EC 2.10.1.1). Catalysed by molybdopterin molybdotransferase: KUV85_02745, KUV85_10760.

[Further reactions]
Cobalt-sirohydrochlorin => Cobalt-factor III. Cobalt-sirohydrochlorin + S-Adenosyl-L-methionine <=> Cobalt-factor III + S-Adenosyl-L-homocysteine (R05808, EC 2.1.1.151). Catalysed by precorrin-2 C20-methyltransferase / precorrin-3B C17-methyltransferase: cobJ.
Cobalt-precorrin 4 => Cobalt-precorrin 5A. Cobalt-precorrin 4 + S-Adenosyl-L-methionine <=> Cobalt-precorrin 5A + S-Adenosyl-L-homocysteine (R05810, EC 2.1.1.271). Catalysed by precorrin-4/cobalt-precorrin-4 C11-methyltransferase: KUV85_07235.
Cobalt-precorrin 6 => Cobalt-dihydro-precorrin 6. Cobalt-precorrin 6 + NADH + H+ <=> Cobalt-dihydro-precorrin 6 + NAD+ (R05812, EC 1.3.1.106). Catalysed by precorrin-6A/cobalt-precorrin-6A reductase: KUV85_07280.
Cobalt-dihydro-precorrin 6 => Cobalt-precorrin 7. Cobalt-dihydro-precorrin 6 + S-Adenosyl-L-methionine <=> Cobalt-precorrin 7 + S-Adenosyl-L-homocysteine + CO2 (R07774, EC 2.1.1.196). Catalysed by precorrin-6B C5,15-methyltransferase / cobalt-precorrin-6B C5,C15-methyltransferase: cbiE.
Cobalt-precorrin 7 => Cobalt-precorrin 8. Cobalt-precorrin 7 + S-Adenosyl-L-methionine <=> Cobalt-precorrin 8 + S-Adenosyl-L-homocysteine (R07775, EC 2.1.1.289). Catalysed by precorrin-6B C5,15-methyltransferase / cobalt-precorrin-6B C5,C15-methyltransferase: cbiE.
Cobalt-precorrin 8 <=> Cobyrinate (R05814, EC 5.4.99.60). Catalysed by precorrin-8X/cobalt-precorrin-8 methylmutase: KUV85_07220.
Cobyrinate => Cob(II)yrinate a,c diamide. Cobyrinate + 2 L-Glutamine + 2 ATP + 2 H2O <=> Cob(II)yrinate a,c diamide + 2 L-Glutamate + 2 ADP + 2 Orthophosphate (R05815, EC 6.3.5.11). Catalysed by cobyrinic acid a,c-diamide synthase: KUV85_07255.
Malonyl-[acp] methyl ester => 3-Ketoglutaryl-[acp] methyl ester. Malonyl-[acp] methyl ester + Malonyl-[acyl-carrier protein] <=> 3-Ketoglutaryl-[acp] methyl ester + CO2 + Acyl-carrier protein (R10115, EC 2.3.1.179). Catalysed by 3-oxoacyl-[acyl-carrier-protein] synthase II: KUV85_07385.
3-Ketoglutaryl-[acp] methyl ester => 3-Hydroxyglutaryl-[acp] methyl ester. 3-Ketoglutaryl-[acp] methyl ester + NADPH + H+ <=> 3-Hydroxyglutaryl-[acp] methyl ester + NADP+ (R10116, EC 1.1.1.100). Catalysed by 3-oxoacyl-[acyl-carrier protein] reductase: fabG (KUV85_00830), KUV85_03980, KUV85_04325, KUV85_04750, KUV85_04780, KUV85_14535, fabG (KUV85_14715), KUV85_14905, fabG (KUV85_16665).
Glutaryl-[acp] methyl ester => 3-Ketopimeloyl-[acp] methyl ester. Glutaryl-[acp] methyl ester + Malonyl-[acyl-carrier protein] <=> 3-Ketopimeloyl-[acp] methyl ester + CO2 + Acyl-carrier protein (R10119, EC 2.3.1.179). Catalysed by 3-oxoacyl-[acyl-carrier-protein] synthase II: KUV85_07385.
3-Ketopimeloyl-[acp] methyl ester => 3-Hydroxypimeloyl-[acp] methyl ester. 3-Ketopimeloyl-[acp] methyl ester + NADPH + H+ <=> 3-Hydroxypimeloyl-[acp] methyl ester + NADP+ (R10120, EC 1.1.1.100). Catalysed by 3-oxoacyl-[acyl-carrier protein] reductase: fabG, KUV85_03980, KUV85_04325, KUV85_04750, KUV85_04780, KUV85_14535, KUV85_14905.
2-Methoxy-6-all-trans-polyprenyl-1,4-benzoquinol => 5-Methoxy-2-methyl-3-(all-trans-polyprenyl)benzene-1,4-diol. S-Adenosyl-L-methionine + 2-Methoxy-6-all-trans-polyprenyl-1,4-benzoquinol <=> S-Adenosyl-L-homocysteine + 5-Methoxy-2-methyl-3-(all-trans-polyprenyl)benzene-1,4-diol (R09737, EC 2.1.1.201). Catalysed by demethylmenaquinone methyltransferase / 2-methoxy-6-polyprenyl-1,4-benzoquinol methylase: KUV85_15945.
L-Tryptophan => L-Formylkynurenine. L-Tryptophan + Oxygen <=> L-Formylkynurenine (R00678, EC 1.13.11.11). Catalysed by tryptophan 2,3-dioxygenase: KUV85_02690.
GDP-mannose <=> GDP-L-galactose (R00889, EC 5.1.3.18). Catalysed by GDP-D-mannose 3', 5'-epimerase: KUV85_16615.
D-Glucose 1-phosphate => UDP-glucose. UTP + D-Glucose 1-phosphate <=> Diphosphate + UDP-glucose (R00289, EC 2.7.7.9). Catalysed by UTP--glucose-1-phosphate uridylyltransferase: KUV85_10765.
UDP-glucose => UDP-glucuronate. UDP-glucose + H2O + 2 NAD+ <=> UDP-glucuronate + 2 NADH + 2 H+ (R00286, EC 1.1.1.22). Catalysed by UDPglucose 6-dehydrogenase: KUV85_16835.
L-Gulonate => L-Gulono-1,4-lactone. L-Gulono-1,4-lactone + H2O <=> L-Gulonate (R02933, EC 3.1.1.17). Catalysed by gluconolactonase: KUV85_14620.
2-Oxo-3-hydroxy-4-phosphobutanoate <=> O-Phospho-4-hydroxy-L-threonine. O-Phospho-4-hydroxy-L-threonine + 2-Oxoglutarate <=> 2-Oxo-3-hydroxy-4-phosphobutanoate + L-Glutamate (R05085, EC 2.6.1.52). Catalysed by phosphoserine aminotransferase: serC (KUV85_16345).
Pyridoxine phosphate => Pyridoxal phosphate. Pyridoxine phosphate + Oxygen <=> Hydrogen peroxide + Pyridoxal phosphate (R00278, EC 1.4.3.5). Catalysed by pyridoxamine 5'-phosphate oxidase: pdxH (KUV85_16365).
(2S)-2-Phospholactate => (2S)-Lactyl-2-diphospho-5'-guanosine. (2S)-2-Phospholactate + GTP <=> (2S)-Lactyl-2-diphospho-5'-guanosine + Diphosphate (R09397, EC 2.7.7.68). Catalysed by 2-phospho-L-lactate/phosphoenolpyruvate guanylyltransferase: cofC (KUV85_02385).
(2S)-Lactyl-2-diphospho-5'-guanosine + 7,8-Didemethyl-8-hydroxy-5-deazariboflavin => Coenzyme F420-0. 7,8-Didemethyl-8-hydroxy-5-deazariboflavin + (2S)-Lactyl-2-diphospho-5'-guanosine <=> Coenzyme F420-0 + GMP (R09398, EC 2.7.8.28). Catalysed by LPPG:FO 2-phospho-L-lactate transferase: cofD (KUV85_01620).
3-Aminopropanal => beta-Alanine. 3-Aminopropanal + NAD+ + H2O <=> beta-Alanine + NADH + H+ (R00904, EC 1.2.1.3). Catalysed by aldehyde dehydrogenase (NAD+): KUV85_01295, KUV85_09420, KUV85_16465.
8-Amino-7-(carboxyamino)nonanoate => Dethiobiotin. 8-Amino-7-(carboxyamino)nonanoate + ATP <=> Dethiobiotin + ADP + Orthophosphate (R12934, EC 6.3.3.3). Catalysed by dethiobiotin synthetase: bioD.
D-Ribose 5-phosphate + D-Glyceraldehyde 3-phosphate + L-Glutamine => Pyridoxal phosphate. D-Ribose 5-phosphate + D-Glyceraldehyde 3-phosphate + L-Glutamine <=> Pyridoxal phosphate + L-Glutamate + 3 H2O + Orthophosphate (R10089, EC 4.3.3.6). Catalysed by pyridoxal 5'-phosphate synthase pdxS subunit: pdxS (KUV85_06000); pyridoxal 5'-phosphate synthase pdxT subunit: pdxT (KUV85_05985).
Chorismate => 4-Amino-4-deoxychorismate. Chorismate + L-Glutamine <=> 4-Amino-4-deoxychorismate + L-Glutamate (R01716, EC 2.6.1.85). Catalysed by para-aminobenzoate synthetase component I: KUV85_12560.
Phylloquinone => Phylloquinol. Phylloquinone + NADH + H+ <=> Phylloquinol + NAD+ (R03816, EC 1.6.5.2). Catalysed by NAD(P)H dehydrogenase (quinone): KUV85_14240; NAD(P)H dehydrogenase (quinone): KUV85_15915.
Heme => Heme O. Heme + H2O + trans,trans-Farnesyl diphosphate <=> Heme O + Diphosphate (R07411, EC 2.5.1.141). Catalysed by heme o synthase: KUV85_04620.
Heme O => Heme A. Heme O + H2O + 2 Acceptor <=> Heme A + 2 Reduced acceptor (R07412, EC 1.17.99.9). Catalysed by heme a synthase: KUV85_04625.
GTP => 7,8-Dihydroneopterin 3'-triphosphate. GTP + H2O <=> 7,8-Dihydroneopterin 3'-triphosphate + Formate (R00424, EC 3.5.4.16). Catalysed by GTP cyclohydrolase IA: folE.
4-Methyl-5-(2-phosphooxyethyl)thiazole + 4-Amino-5-hydroxymethyl-2-methylpyrimidine diphosphate => Thiamin monophosphate. 4-Amino-5-hydroxymethyl-2-methylpyrimidine diphosphate + 4-Methyl-5-(2-phosphooxyethyl)thiazole <=> Diphosphate + Thiamin monophosphate (R03223, EC 2.5.1.3). Catalysed by thiamine-phosphate pyrophosphorylase: KUV85_09825, KUV85_09845.
Menaquinone => Menaquinol. Menaquinone + H+ + NADH <=> Menaquinol + NAD+ (R02964, EC 1.6.5.2). Catalysed by NAD(P)H dehydrogenase (quinone): KUV85_14240; NAD(P)H dehydrogenase (quinone): KUV85_15915.
NAD+ => NADP+. ATP + NAD+ <=> ADP + NADP+ (R00104, EC 2.7.1.23). Catalysed by NAD+ kinase: KUV85_05520.
Dihydrofolate <=> Folate. Dihydrofolate + NAD+ <=> Folate + NADH + H+ (R02235, EC 1.5.1.3). Catalysed by dihydrofolate reductase: KUV85_06490.
Folate => Tetrahydrofolate. Tetrahydrofolate + 2 NAD+ <=> Folate + 2 NADH + 2 H+ (R00937, EC 1.5.1.3). Catalysed by dihydrofolate reductase: KUV85_06490.
Tetrahydrofolate <=> THF-L-glutamate. ATP + Tetrahydrofolate + L-Glutamate <=> ADP + Orthophosphate + THF-L-glutamate (R00942, EC 6.3.2.17). Catalysed by dihydrofolate synthase / folylpolyglutamate synthase: KUV85_01255.
Folate => Tetrahydrofolate. Tetrahydrofolate + 2 NADP+ <=> Folate + 2 NADPH + 2 H+ (R00940, EC 1.5.1.3). Catalysed by dihydrofolate reductase: KUV85_06490.
Dihydrofolate <=> Folate. Dihydrofolate + NADP+ <=> Folate + NADPH + H+ (R02236, EC 1.5.1.3). Catalysed by dihydrofolate reductase: KUV85_06490.
4-Amino-5-hydroxymethyl-2-methylpyrimidine => 4-Amino-2-methyl-5-(phosphooxymethyl)pyrimidine. ATP + 4-Amino-5-hydroxymethyl-2-methylpyrimidine <=> ADP + 4-Amino-2-methyl-5-(phosphooxymethyl)pyrimidine (R03471, EC 2.7.1.49). Catalysed by hydroxymethylpyrimidine/phosphomethylpyrimidine kinase: KUV85_09820.
Enzyme N6-(dihydrolipoyl)lysine <=> Enzyme N6-(lipoyl)lysine. Enzyme N6-(dihydrolipoyl)lysine + NAD+ <=> Enzyme N6-(lipoyl)lysine + NADH + H+ (R07618, EC 1.8.1.4). Catalysed by dihydrolipoyl dehydrogenase: lpdA (KUV85_01350).
Pyridoxal <=> Pyridoxal phosphate. ATP + Pyridoxal <=> ADP + Pyridoxal phosphate (R00174, EC 2.7.1.35). Catalysed by pyridoxine kinase: pdxY (KUV85_17045).
L-Methionine => S-Adenosyl-L-methionine. Orthophosphate + Diphosphate + S-Adenosyl-L-methionine <=> ATP + L-Methionine + H2O (R00177, EC 2.5.1.6). Catalysed by S-adenosylmethionine synthetase: metK (KUV85_05750).
Nicotinamide => Nicotinate. Nicotinamide + H2O <=> Nicotinate + Ammonia (R01268, EC 3.5.1.19). Catalysed by nicotinamidase/pyrazinamidase: KUV85_06390.
Nicotinate => Nicotinate D-ribonucleotide. Nicotinate D-ribonucleotide + Diphosphate + ADP + Orthophosphate <=> Nicotinate + 5-Phospho-alpha-D-ribose 1-diphosphate + ATP + H2O + H+ (R01724, EC 6.3.4.21). Catalysed by nicotinate phosphoribosyltransferase: KUV85_06385.
Cob(I)alamin => Cobamide coenzyme. ATP + Cob(I)alamin <=> Triphosphate + Cobamide coenzyme (R01492, EC 2.5.1.17). Catalysed by cob(I)alamin adenosyltransferase: KUV85_07990; cob(I)alamin adenosyltransferase: cobO.
Pyridoxine <=> Pyridoxine phosphate. ATP + Pyridoxine <=> ADP + Pyridoxine phosphate (R01909, EC 2.7.1.35). Catalysed by pyridoxine kinase: pdxY.
3-(4-Hydroxyphenyl)pyruvate => Homogentisate. 3-(4-Hydroxyphenyl)pyruvate + Oxygen <=> Homogentisate + CO2 (R02521, EC 1.13.11.27). Catalysed by 4-hydroxyphenylpyruvate dioxygenase: hppD (KUV85_01110).
L-Cysteine => [Enzyme]-S-sulfanylcysteine. [Enzyme]-cysteine + L-Cysteine <=> [Enzyme]-S-sulfanylcysteine + L-Alanine (R07460, EC 2.8.1.7). Catalysed by cysteine desulfurase: KUV85_01840, KUV85_03160.
Reduced FMN => Dimethylbenzimidazole. Reduced FMN + Oxygen <=> Dimethylbenzimidazole + D-Erythrose 4-phosphate + H2O (R09083, EC 1.13.11.79). Catalysed by 5,6-dimethylbenzimidazole synthase: bluB (KUV85_07245).
7,8-Dihydrobiopterin => Tetrahydrobiopterin. Tetrahydrobiopterin + NADP+ <=> 7,8-Dihydrobiopterin + NADPH + H+ (R11765, EC 1.5.1.3). Catalysed by dihydrofolate reductase: KUV85_06490.
THF-polyglutamate <=> THF-polyglutamate. ATP + THF-polyglutamate(n) + L-Glutamate <=> ADP + Orthophosphate + THF-polyglutamate(n+1) (R04241, EC 6.3.2.17). Catalysed by dihydrofolate synthase / folylpolyglutamate synthase: KUV85_01255.

Name of this pathway: Biosynthesis of cofactors - Nocardioides panacisoli
KEGG pathway npc01240

[Modules complete in this genome]
Tetrahydrofolate biosynthesis, GTP => THF (M00126)
Adenine ribonucleotide biosynthesis, IMP => ADP,ATP (M00049)
Pyrimidine ribonucleotide biosynthesis, UMP => UDP/UTP,CDP/CTP (M00052)
C1-unit interconversion, prokaryotes (M00140)
NAD biosynthesis, aspartate => quinolinate => NAD (M00115)
Coenzyme A biosynthesis, pantothenate => CoA (M00120)
Cobalamin biosynthesis, cobyrinate a,c-diamide => cobalamin (M00122)
Biotin biosynthesis, pimeloyl-ACP/CoA => biotin (M00123)
Siroheme biosynthesis, glutamyl-tRNA => siroheme (M00846)
Lipoic acid biosynthesis, plants and bacteria, octanoyl-ACP => dihydrolipoyl-E2/H (M00881)
Heme biosynthesis, bacteria, glutamyl-tRNA => coproporphyrin III => heme (M00926)
Pyridoxal phosphate biosynthesis, R5P + glyceraldehyde-3P + glutamine => pyridoxal-P (M00916)
